# Microbial metabolism in diverse environments - Bacillus sp. SDLI1 (part 2 of 2)
KEGG pathway bacs01120
Organism: Bacillus sp. SDLI1 (Prokaryotes > Bacteria > Bacilli > Bacillus)
The steps and any description are KEGG's general ones. This genome's genes are matched to them by orthology.

[Further reactions]
  Porphobilinogen <=> Hydroxymethylbilane. 4 Porphobilinogen + H2O <=> Hydroxymethylbilane + 4 Ammonia (R00084, EC 2.5.1.61). Catalysed by hydroxymethylbilane synthase: AUL54_17210.
  Hydroxymethylbilane <=> Uroporphyrinogen III. Hydroxymethylbilane <=> Uroporphyrinogen III + H2O (R03165, EC 4.2.1.75). Catalysed by uroporphyrinogen-III synthase: AUL54_04460, AUL54_17215; uroporphyrinogen III methyltransferase / synthase: AUL54_09065.
  Uroporphyrinogen III <=> Precorrin 2. 2 S-Adenosyl-L-methionine + Uroporphyrinogen III <=> 2 S-Adenosyl-L-homocysteine + Precorrin 2 (R03194, EC 2.1.1.107). Catalysed by uroporphyrin-III C-methyltransferase: AUL54_02825; uroporphyrinogen III methyltransferase / synthase: AUL54_09065.
  3-Phospho-D-glycerate <=> 3-Phosphonooxypyruvate. 3-Phospho-D-glycerate + NAD+ <=> 3-Phosphonooxypyruvate + NADH + H+ (R01513, EC 1.1.1.95). Catalysed by D-3-phosphoglycerate dehydrogenase / 2-oxoglutarate reductase: AUL54_01225, AUL54_19220.
  Glycerone phosphate <=> Methylglyoxal. Glycerone phosphate <=> Methylglyoxal + Orthophosphate (R01016, EC 4.2.3.3). Catalysed by methylglyoxal synthase: AUL54_19505.
  D-Ribose 5-phosphate <=> 5-Phospho-alpha-D-ribose 1-diphosphate. ATP + D-Ribose 5-phosphate <=> AMP + 5-Phospho-alpha-D-ribose 1-diphosphate (R01049, EC 2.7.6.1). Catalysed by ribose-phosphate pyrophosphokinase: AUL54_00020, AUL54_10445.
  D-Lysine <=> 6-Amino-2-oxohexanoate. D-Lysine + 2-Oxo acid <=> 6-Amino-2-oxohexanoate + D-Amino acid (R02851, EC 2.6.1.21). Catalysed by D-alanine transaminase: AUL54_05655.
  L-Serine <=> O-Acetyl-L-serine. L-Serine + Acetyl-CoA <=> O-Acetyl-L-serine + CoA (R00586, EC 2.3.1.30). Catalysed by serine O-acetyltransferase: AUL54_10150.
  Hydrogen sulfide + O-Acetyl-L-serine <=> Acetate + L-Cysteine. O-Acetyl-L-serine + Hydrogen sulfide <=> L-Cysteine + Acetate (R00897, EC 2.5.1.47). Catalysed by cysteine synthase: AUL54_10325, AUL54_16160.
  L-Serine <=> 5,10-Methylenetetrahydromethanopterin. L-Serine + 5,6,7,8-Tetrahydromethanopterin <=> 5,10-Methylenetetrahydromethanopterin + Glycine + H2O (R09099, EC 2.1.2.1). Catalysed by glycine hydroxymethyltransferase: AUL54_12620.
  2-Phospho-D-glycerate <=> 3-Phospho-D-glycerate (R01518, EC 5.4.2.12). Catalysed by 2,3-bisphosphoglycerate-independent phosphoglycerate mutase: AUL54_13995.
  alpha-D-Glucose 6-phosphate <=> beta-D-Fructose 6-phosphate (R02740, EC 5.3.1.9). Catalysed by glucose-6-phosphate isomerase: AUL54_15500.
  4-Hydroxybenzoate <=> Phenol. 4-Hydroxybenzoate <=> Phenol + CO2 (R01238, EC 4.1.1.61). Catalysed by vanillate/4-hydroxybenzoate decarboxylase subunit C: AUL54_08940; flavin prenyltransferase: AUL54_08945; vanillate/4-hydroxybenzoate decarboxylase subunit D: AUL54_08935.
  Formate <=> CO2. Formate + NAD+ <=> H+ + CO2 + NADH (R00519, EC 1.17.1.9). Catalysed by formate dehydrogenase major subunit: AUL54_04485, AUL54_17655.
  2,3-Dihydroxytoluene <=> 2-Hydroxy-6-keto-2,4-heptadienoate. 2,3-Dihydroxytoluene + Oxygen <=> 2-Hydroxy-6-keto-2,4-heptadienoate (R04089, EC 1.13.11.2). Catalysed by catechol 2,3-dioxygenase: AUL54_06670.
  S-(Hydroxymethyl)glutathione <=> S-Formylglutathione. S-(Hydroxymethyl)glutathione + NAD+ <=> S-Formylglutathione + NADH + H+ (R06983, EC 1.1.1.284). Catalysed by S-(hydroxymethyl)glutathione dehydrogenase / alcohol dehydrogenase: AUL54_07870, AUL54_09045.
  D-Gluconic acid <=> 6-Phospho-D-gluconate. ATP + D-Gluconic acid <=> ADP + 6-Phospho-D-gluconate (R01737, EC 2.7.1.12). Catalysed by gluconokinase: AUL54_13920.
  D-Gluconic acid <=> 2-Keto-D-gluconic acid. D-Gluconic acid + NADP+ <=> 2-Keto-D-gluconic acid + NADPH + H+ (R01739, EC 1.1.1.215). Catalysed by glyoxylate/hydroxypyruvate/2-ketogluconate reductase: AUL54_13645.
  L-Aspartate 4-semialdehyde <=> (2S,4S)-4-Hydroxy-2,3,4,5-tetrahydrodipicolinate. L-Aspartate 4-semialdehyde + Pyruvate <=> (2S,4S)-4-Hydroxy-2,3,4,5-tetrahydrodipicolinate + H2O (R10147, EC 4.3.3.7). Catalysed by 4-hydroxy-tetrahydrodipicolinate synthase: AUL54_02235.
  3-Hydroxypimeloyl-CoA <=> 3-Oxopimeloyl-CoA. 3-Hydroxypimeloyl-CoA + NAD+ <=> 3-Oxopimeloyl-CoA + NADH + H+ (R05305, EC 1.1.1.35). Catalysed by 3-hydroxyacyl-CoA dehydrogenase: AUL54_14630.
  3-Oxopimeloyl-CoA <=> Glutaryl-CoA. 3-Oxopimeloyl-CoA + CoA <=> Glutaryl-CoA + Acetyl-CoA (R05586, EC 2.3.1.16). Catalysed by acetyl-CoA acyltransferase: AUL54_14635.
  Xanthine <=> Urate. Xanthine + NAD+ + H2O <=> Urate + NADH + H+ (R02103, EC 1.17.1.4). Catalysed by xanthine dehydrogenase molybdenum-binding subunit: AUL54_14920.
  Urate <=> 5-Hydroxyisourate. Urate + Oxygen + H2O <=> 5-Hydroxyisourate + Hydrogen peroxide (R02106, EC 1.7.3.3). Catalysed by urate oxidase / 2-oxo-4-hydroxy-4-carboxy-5-ureidoimidazoline decarboxylase: AUL54_14940.
  5-Hydroxyisourate <=> 5-Hydroxy-2-oxo-4-ureido-2,5-dihydro-1H-imidazole-5-carboxylate. 5-Hydroxyisourate + H2O <=> 5-Hydroxy-2-oxo-4-ureido-2,5-dihydro-1H-imidazole-5-carboxylate (R06601, EC 3.5.2.17). Catalysed by 5-hydroxyisourate hydrolase: AUL54_14935.
  5-Hydroxy-2-oxo-4-ureido-2,5-dihydro-1H-imidazole-5-carboxylate <=> (S)-Allantoin. 5-Hydroxy-2-oxo-4-ureido-2,5-dihydro-1H-imidazole-5-carboxylate <=> (S)-Allantoin + CO2 (R06604, EC 4.1.1.97). Catalysed by urate oxidase / 2-oxo-4-hydroxy-4-carboxy-5-ureidoimidazoline decarboxylase: AUL54_14940.
  (S)-Allantoin <=> Allantoate. (S)-Allantoin + H2O <=> Allantoate (R02425, EC 3.5.2.5). Catalysed by allantoinase: AUL54_14960.
  Urea <=> HCO3- + Ammonia. Urea + 2 H2O <=> HCO3- + 2 Ammonia (R13420, EC 3.5.1.5). Catalysed by urease subunit alpha: ureC (AUL54_12745); urease subunit beta: AUL54_12740; urease subunit gamma: AUL54_12735.
  Ammonia <=> L-Glutamine. ATP + L-Glutamate + Ammonia <=> ADP + Orthophosphate + L-Glutamine (R00253, EC 6.3.1.2). Catalysed by glutamine synthetase: AUL54_01860.
  Allantoate <=> (S)-Ureidoglycine. Allantoate + H2O <=> (S)-Ureidoglycine + Ammonia + CO2 (R02423, EC 3.5.3.9). Catalysed by allantoate deiminase: AUL54_14895.
  1,3,7-Trimethyluric acid <=> 3,6,8-Trimethylallantoin. 1,3,7-Trimethyluric acid + Oxygen + 2 H2O <=> 3,6,8-Trimethylallantoin + CO2 + Hydrogen peroxide (R07981, EC 1.7.3.3). Catalysed by urate oxidase / 2-oxo-4-hydroxy-4-carboxy-5-ureidoimidazoline decarboxylase: AUL54_14940.
  3'-Phosphoadenylyl sulfate <=> Adenylyl sulfate. 3'-Phosphoadenylyl sulfate + H2O <=> Adenylyl sulfate + Orthophosphate (R00508, EC 3.1.3.7). Catalysed by bifunctional oligoribonuclease and PAP phosphatase NrnA: AUL54_16620.
  O-Succinyl-L-homoserine + Hydrogen sulfide <=> L-Homocysteine + Succinate (R01288, EC 2.5.1.48). Catalysed by cystathionine gamma-synthase: AUL54_04670.
  D-Glucose 1-phosphate <=> UDP-glucose. UTP + D-Glucose 1-phosphate <=> Diphosphate + UDP-glucose (R00289, EC 2.7.7.9). Catalysed by UTP--glucose-1-phosphate uridylyltransferase: AUL54_01430, AUL54_13185.
  UDP-glucose <=> UDP-glucuronate. UDP-glucose + H2O + 2 NAD+ <=> UDP-glucuronate + 2 NADH + 2 H+ (R00286, EC 1.1.1.22). Catalysed by UDPglucose 6-dehydrogenase: AUL54_12930, AUL54_13230.
  Ethanol <=> Acetaldehyde. Ethanol + NADP+ <=> Acetaldehyde + NADPH + H+ (R00746, EC 1.1.1.2). Catalysed by alcohol dehydrogenase (NADP+): AUL54_07930.
  Ethanol <=> Acetaldehyde. Ethanol + NAD+ <=> Acetaldehyde + NADH + H+ (R00754, EC 1.1.1.1). Catalysed by S-(hydroxymethyl)glutathione dehydrogenase / alcohol dehydrogenase: AUL54_07870, AUL54_09045; alcohol dehydrogenase, propanol-preferring: adhP (AUL54_01780).
  D-Fructose 1-phosphate <=> Glycerone phosphate. D-Fructose 1-phosphate <=> Glycerone phosphate + D-Glyceraldehyde (R02568, EC 4.1.2.13). Catalysed by fructose-bisphosphate aldolase, class II: AUL54_12505.
  alpha-D-Glucose <=> beta-D-Glucose (R01602, EC 5.1.3.3). Catalysed by aldose 1-epimerase: AUL54_01345.
  beta-D-Glucose <=> D-Glucono-1,5-lactone. beta-D-Glucose + NAD+ <=> D-Glucono-1,5-lactone + NADH + H+ (R01520, EC 1.1.1.47). Catalysed by glucose 1-dehydrogenase: AUL54_08760, AUL54_09270, AUL54_17805.
  beta-D-Glucose <=> D-Glucono-1,5-lactone. beta-D-Glucose + NADP+ <=> D-Glucono-1,5-lactone + NADPH + H+ (R01521, EC 1.1.1.47). Catalysed by glucose 1-dehydrogenase: AUL54_08760, AUL54_09270, AUL54_17805.
  beta-D-Glucose <=> beta-D-Glucose 6-phosphate. ATP + beta-D-Glucose <=> ADP + beta-D-Glucose 6-phosphate (R01600, EC 2.7.1.2). Catalysed by glucokinase: AUL54_18255.
  alpha-D-Glucose <=> alpha-D-Glucose 6-phosphate. ATP + alpha-D-Glucose <=> ADP + alpha-D-Glucose 6-phosphate (R01786, EC 2.7.1.2). Catalysed by glucokinase: AUL54_18255.
  D-Glucose 1-phosphate <=> alpha-D-Glucose 6-phosphate (R00959, EC 5.4.2.2). Catalysed by phosphoglucomutase: AUL54_05825.
  myo-Inositol <=> 2,4,6/3,5-Pentahydroxycyclohexanone. myo-Inositol + NAD+ <=> 2,4,6/3,5-Pentahydroxycyclohexanone + NADH + H+ (R01183, EC 1.1.1.18). Catalysed by myo-inositol 2-dehydrogenase / D-chiro-inositol 1-dehydrogenase: AUL54_11420.
  2,4,6/3,5-Pentahydroxycyclohexanone <=> 3D-3,5/4-Trihydroxycyclohexane-1,2-dione. 2,4,6/3,5-Pentahydroxycyclohexanone <=> 3D-3,5/4-Trihydroxycyclohexane-1,2-dione + H2O (R02782, EC 4.2.1.44). Catalysed by inosose dehydratase: AUL54_11415.
  3D-3,5/4-Trihydroxycyclohexane-1,2-dione <=> 5-Deoxy-D-glucuronate. 3D-3,5/4-Trihydroxycyclohexane-1,2-dione + H2O <=> 5-Deoxy-D-glucuronate (R08603, EC 3.7.1.22). Catalysed by 3D-(3,5/4)-trihydroxycyclohexane-1,2-dione acylhydrolase (decyclizing): AUL54_11410.
  5-Deoxy-D-glucuronate <=> 2-Deoxy-5-keto-D-gluconic acid (R08503, EC 5.3.1.30). Catalysed by 5-deoxy-glucuronate isomerase: AUL54_11400.
  2-Deoxy-5-keto-D-gluconic acid <=> 2-Deoxy-5-keto-D-gluconic acid 6-phosphate. 2-Deoxy-5-keto-D-gluconic acid + ATP <=> 2-Deoxy-5-keto-D-gluconic acid 6-phosphate + ADP (R05661, EC 2.7.1.92). Catalysed by 5-dehydro-2-deoxygluconokinase: AUL54_11405.
  2-Deoxy-5-keto-D-gluconic acid 6-phosphate <=> Glycerone phosphate. 2-Deoxy-5-keto-D-gluconic acid 6-phosphate <=> 3-Oxopropanoate + Glycerone phosphate (R05378, EC 4.1.2.29). Catalysed by 6-phospho-5-dehydro-2-deoxy-D-gluconate aldolase: AUL54_11435.
  Benzoyl phosphate <=> Benzoate. Benzoyl phosphate + H2O <=> Benzoate + Orthophosphate (R01421, EC 3.6.1.7). Catalysed by acylphosphatase: AUL54_06930.
  L-Homoserine <=> O-Phospho-L-homoserine. ATP + L-Homoserine <=> ADP + O-Phospho-L-homoserine (R01771, EC 2.7.1.39). Catalysed by homoserine kinase: AUL54_15035.
  O-Phospho-L-homoserine <=> L-Threonine. O-Phospho-L-homoserine + H2O <=> L-Threonine + Orthophosphate (R01466, EC 4.2.3.1). Catalysed by threonine synthase: AUL54_15030.
  L-Homoserine <=> L-Aspartate 4-semialdehyde. L-Homoserine + NAD+ <=> L-Aspartate 4-semialdehyde + NADH + H+ (R01773, EC 1.1.1.3). Catalysed by homoserine dehydrogenase: AUL54_15025.
  L-Homoserine <=> L-Aspartate 4-semialdehyde. L-Homoserine + NADP+ <=> L-Aspartate 4-semialdehyde + NADPH + H+ (R01775, EC 1.1.1.3). Catalysed by homoserine dehydrogenase: AUL54_15025.
  L-Homoserine <=> O-Succinyl-L-homoserine. Succinyl-CoA + L-Homoserine <=> CoA + O-Succinyl-L-homoserine (R01777, EC 2.3.1.46). Catalysed by homoserine O-succinyltransferase/O-acetyltransferase: AUL54_00360.
  Pectate <=> 4-(4-Deoxy-alpha-D-gluc-4-enuronosyl)-D-galacturonate. Pectate <=> 4-(4-Deoxy-alpha-D-gluc-4-enuronosyl)-D-galacturonate + Pectate (R02361, EC 4.2.2.2). Catalysed by pectate lyase: AUL54_06985.
  (S)-Lactate <=> Pyruvate. (S)-Lactate + NAD+ <=> Pyruvate + NADH + H+ (R00703, EC 1.1.1.27). Catalysed by L-lactate dehydrogenase: AUL54_09160.
  4-Hydroxyphenylacetate <=> 3,4-Dihydroxyphenylacetate. 4-Hydroxyphenylacetate + Oxygen + NADH + H+ <=> 3,4-Dihydroxyphenylacetate + NAD+ + H2O (R02698, EC 1.14.14.9). Catalysed by 4-hydroxyphenylacetate 3-monooxygenase: AUL54_09490.
  N-Succinyl-LL-2,6-diaminoheptanedioate <=> LL-2,6-Diaminoheptanedioate. N-Succinyl-LL-2,6-diaminoheptanedioate + H2O <=> Succinate + LL-2,6-Diaminoheptanedioate (R02734, EC 3.5.1.18). Catalysed by succinyl-diaminopimelate desuccinylase: AUL54_16155.
  LL-2,6-Diaminoheptanedioate <=> meso-2,6-Diaminoheptanedioate (R02735, EC 5.1.1.7). Catalysed by diaminopimelate epimerase: AUL54_15070.
  meso-2,6-Diaminoheptanedioate <=> L-Lysine. meso-2,6-Diaminoheptanedioate <=> L-Lysine + CO2 (R00451, EC 4.1.1.20). Catalysed by diaminopimelate decarboxylase: AUL54_19090.
  4-Hydroxy-3-methoxy-benzaldehyde <=> Vanillate. 4-Hydroxy-3-methoxy-benzaldehyde + NAD+ + H2O <=> Vanillate + NADH + H+ (R05699, EC 1.2.1.67). Catalysed by vanillin dehydrogenase: AUL54_07065.
  D-Fructose <=> D-Fructose 1-phosphate. Protein N(pi)-phospho-L-histidine + D-Fructose <=> Protein histidine + D-Fructose 1-phosphate (R03232, EC 2.7.1.202). Catalysed by fructose PTS system EIIBC or EIIC component: AUL54_03470.
  2-Carboxy-2,5-dihydro-5-oxofuran-2-acetate <=> 2-Oxo-2,3-dihydrofuran-5-acetate. 2-Carboxy-2,5-dihydro-5-oxofuran-2-acetate <=> 2-Oxo-2,3-dihydrofuran-5-acetate + CO2 (R03470, EC 4.1.1.44). Catalysed by 4-carboxymuconolactone decarboxylase: AUL54_14235.
  D-Allose 6-phosphate <=> D-Allulose 6-phosphate (R09030, EC 5.3.1.6). Catalysed by ribose 5-phosphate isomerase B: AUL54_12610.
  3-Hydroxy-3-(4-methylpent-3-en-1-yl)glutaryl-CoA <=> 7-Methyl-3-oxo-6-octenoyl-CoA. 3-Hydroxy-3-(4-methylpent-3-en-1-yl)glutaryl-CoA <=> 7-Methyl-3-oxo-6-octenoyl-CoA + Acetate (R08090, EC 4.1.3.4). Catalysed by hydroxymethylglutaryl-CoA lyase: AUL54_01410.
  7-Methyl-3-oxo-6-octenoyl-CoA <=> 5-Methylhex-4-enoyl-CoA + Acetyl-CoA. 7-Methyl-3-oxo-6-octenoyl-CoA + CoA <=> 5-Methylhex-4-enoyl-CoA + Acetyl-CoA (R08091, EC 2.3.1.16). Catalysed by acetyl-CoA acyltransferase: AUL54_14635.
  5-Methyl-3-oxo-4-hexenoyl-CoA <=> 3-Methylcrotonyl-CoA. 5-Methyl-3-oxo-4-hexenoyl-CoA + CoA <=> 3-Methylcrotonyl-CoA + Acetyl-CoA (R08095, EC 2.3.1.16). Catalysed by acetyl-CoA acyltransferase: AUL54_14635.
  O-Phospho-L-serine <=> 3-Phosphonooxypyruvate. O-Phospho-L-serine + 2-Oxoglutarate <=> 3-Phosphonooxypyruvate + L-Glutamate (R04173, EC 2.6.1.52). Catalysed by phosphoserine aminotransferase: AUL54_05470.
  2,3,4,5-Tetrahydrodipicolinate <=> (2S,4S)-4-Hydroxy-2,3,4,5-tetrahydrodipicolinate. 2,3,4,5-Tetrahydrodipicolinate + NAD+ + H2O <=> (2S,4S)-4-Hydroxy-2,3,4,5-tetrahydrodipicolinate + NADH + H+ (R04198, EC 1.17.1.8). Catalysed by 4-hydroxy-tetrahydrodipicolinate reductase: AUL54_19500.
  2,3,4,5-Tetrahydrodipicolinate <=> (2S,4S)-4-Hydroxy-2,3,4,5-tetrahydrodipicolinate. 2,3,4,5-Tetrahydrodipicolinate + NADP+ + H2O <=> (2S,4S)-4-Hydroxy-2,3,4,5-tetrahydrodipicolinate + NADPH + H+ (R04199, EC 1.17.1.8). Catalysed by 4-hydroxy-tetrahydrodipicolinate reductase: AUL54_19500.
  N-Succinyl-LL-2,6-diaminoheptanedioate <=> N-Succinyl-2-L-amino-6-oxoheptanedioate. N-Succinyl-LL-2,6-diaminoheptanedioate + 2-Oxoglutarate <=> N-Succinyl-2-L-amino-6-oxoheptanedioate + L-Glutamate (R04475, EC 2.6.1.17). Catalysed by acetylornithine/N-succinyldiaminopimelate aminotransferase: argD (AUL54_05015).
  3-Sulfocatechol <=> 2-Hydroxymuconate. 3-Sulfocatechol + Oxygen + H2O <=> 2-Hydroxymuconate + Sulfite (R07795, EC 1.13.11.2). Catalysed by catechol 2,3-dioxygenase: AUL54_06670.
  Parathion <=> Paraoxon. Parathion + [Reduced NADPH---hemoprotein reductase] + Oxygen <=> Paraoxon + [Oxidized NADPH---hemoprotein reductase] + Sulfur + H2O (R05259, EC 1.14.14.1). Catalysed by cytochrome P450 / NADPH-cytochrome P450 reductase: AUL54_07110, AUL54_17680.
  Chloroacetaldehyde <=> Chloroacetic acid. Chloroacetaldehyde + NAD+ + H2O <=> Chloroacetic acid + NADH + H+ (R05286, EC 1.2.1.3). Catalysed by aldehyde dehydrogenase (NAD+): AUL54_00850, AUL54_11340, AUL54_16480.
  Chloroacetic acid <=> Glycolate. Chloroacetic acid + H2O <=> Glycolate + Hydrochloric acid (R05287, EC 3.8.1.2, 3.8.1.3). Catalysed by 2-haloacid dehalogenase: AUL54_09580; haloacetate dehalogenase: AUL54_07770.
  trans-3-Chloro-2-propene-1-ol <=> trans-3-Chloroallyl aldehyde. trans-3-Chloro-2-propene-1-ol + NAD+ <=> trans-3-Chloroallyl aldehyde + NADH + H+ (R05233, EC 1.1.1.1). Catalysed by S-(hydroxymethyl)glutathione dehydrogenase / alcohol dehydrogenase: AUL54_07870, AUL54_09045; alcohol dehydrogenase, propanol-preferring: adhP.
  trans-3-Chloroallyl aldehyde <=> trans-3-Chloroacrylic acid. trans-3-Chloroallyl aldehyde + H2O <=> trans-3-Chloroacrylic acid + 2 H+ (R05237, EC 1.2.1.3). Catalysed by aldehyde dehydrogenase (NAD+): AUL54_00850, AUL54_11340, AUL54_16480.
  cis-3-Chloro-2-propene-1-ol <=> cis-3-Chloroallyl aldehyde. cis-3-Chloro-2-propene-1-ol + NAD+ <=> cis-3-Chloroallyl aldehyde + NADH + H+ (R05234, EC 1.1.1.1). Catalysed by S-(hydroxymethyl)glutathione dehydrogenase / alcohol dehydrogenase: AUL54_07870, AUL54_09045; alcohol dehydrogenase, propanol-preferring: adhP.
  cis-3-Chloroallyl aldehyde <=> cis-3-Chloroacrylic acid. cis-3-Chloroallyl aldehyde + H2O <=> cis-3-Chloroacrylic acid + 2 H+ (R05238, EC 1.2.1.3). Catalysed by aldehyde dehydrogenase (NAD+): AUL54_00850, AUL54_11340, AUL54_16480.
  3-Vinylcatechol <=> 2-Hydroxy-6-oxoocta-2,4,7-trienoate. 3-Vinylcatechol + Oxygen <=> 2-Hydroxy-6-oxoocta-2,4,7-trienoate (R05404, EC 1.13.11.2). Catalysed by catechol 2,3-dioxygenase: AUL54_06670.
  Benzoylacetyl-CoA <=> Benzoyl-CoA. Benzoylacetyl-CoA + CoA <=> Benzoyl-CoA + Acetyl-CoA (R05506, EC 2.3.1.16). Catalysed by acetyl-CoA acyltransferase: AUL54_14635.
  4-Chlorocatechol <=> 5-Chloro-2-hydroxymuconic semialdehyde. 4-Chlorocatechol + Oxygen <=> 5-Chloro-2-hydroxymuconic semialdehyde (R05406, EC 1.13.11.2). Catalysed by catechol 2,3-dioxygenase: AUL54_06670.
  1-Hydroxymethylnaphthalene <=> 1-Naphthaldehyde. 1-Hydroxymethylnaphthalene + NAD+ <=> 1-Naphthaldehyde + NADH + H+ (R06917, EC 1.1.1.1). Catalysed by S-(hydroxymethyl)glutathione dehydrogenase / alcohol dehydrogenase: AUL54_07870, AUL54_09045; alcohol dehydrogenase, propanol-preferring: adhP.
  (2-Naphthyl)methanol <=> 2-Naphthaldehyde. (2-Naphthyl)methanol + NAD+ <=> 2-Naphthaldehyde + NADH + H+ (R06927, EC 1.1.1.1). Catalysed by S-(hydroxymethyl)glutathione dehydrogenase / alcohol dehydrogenase: AUL54_07870, AUL54_09045; alcohol dehydrogenase, propanol-preferring: adhP.
  3-Hydroxy-5-oxohexanoate <=> 3-Hydroxy-5-oxohexanoyl-CoA. 3-Hydroxy-5-oxohexanoate + Acetyl-CoA <=> 3-Hydroxy-5-oxohexanoyl-CoA + Acetate (R07832, EC 2.8.3.8). Catalysed by acetate CoA/acetoacetate CoA-transferase alpha subunit: AUL54_00625; acetate CoA/acetoacetate CoA-transferase beta subunit: AUL54_00630.
  1D-chiro-Inositol <=> 1-Keto-D-chiro-inositol. 1D-chiro-Inositol + NAD+ <=> 1-Keto-D-chiro-inositol + NADH + H+ (R09951, EC 1.1.1.369). Catalysed by myo-inositol 2-dehydrogenase / D-chiro-inositol 1-dehydrogenase: AUL54_11420.
  1-Keto-D-chiro-inositol <=> 2,4,6/3,5-Pentahydroxycyclohexanone (R09952, EC 5.3.99.11). Catalysed by 2-keto-myo-inositol isomerase: AUL54_11430.
  scyllo-Inositol <=> 2,4,6/3,5-Pentahydroxycyclohexanone. scyllo-Inositol + NADP+ <=> 2,4,6/3,5-Pentahydroxycyclohexanone + NADPH + H+ (R09954, EC 1.1.1.371, 1.1.1.-). Catalysed by scyllo-inositol 2-dehydrogenase (NADP+): AUL54_14255; scyllo-inositol 2-dehydrogenase (NADP+): AUL54_15590.
  Methanesulfonic acid <=> Sulfite. Methanesulfonic acid + Reduced FMN + Oxygen <=> FMN + Sulfite + H2O + Formaldehyde (R10206, EC 1.14.14.34, 1.14.14.5). Catalysed by alkanesulfonate monooxygenase: AUL54_06045.
  Oxamate <=> Ammonia + Oxalate. Oxamate + H2O <=> Oxalate + Ammonia (R11617, EC 3.5.1.126). Catalysed by oxamate amidohydrolase: AUL54_12980.
  3,24-Dioxocholest-4-en-26-oyl-CoA <=> 3-Oxochol-4-en-24-oyl-CoA. 3,24-Dioxocholest-4-en-26-oyl-CoA + CoA <=> 3-Oxochol-4-en-24-oyl-CoA + Propanoyl-CoA (R13467, EC 2.3.1.16). Catalysed by acetyl-CoA acyltransferase: AUL54_14635.
  3,22-Dioxochol-4-en-24-oyl-CoA <=> 3-Oxopregnene-20-carboxyl-CoA. 3,22-Dioxochol-4-en-24-oyl-CoA + CoA <=> 3-Oxopregnene-20-carboxyl-CoA + Acetyl-CoA (R13471, EC 2.3.1.16). Catalysed by acetyl-CoA acyltransferase: AUL54_14635.
  3-[(3aS,4S,5R,7aS)-5-Hydroxy-7a-methyl-1-oxooctahydro-1H-inden-4-yl]-3-oxopropanoyl-CoA <=> (3aS,4S,5R,7aS)-5-Hydroxy-7a-methyl-1-oxooctahydro-1H-indene-4-carboxyl-CoA + Acetyl-CoA. 3-[(3aS,4S,5R,7aS)-5-Hydroxy-7a-methyl-1-oxooctahydro-1H-inden-4-yl]-3-oxopropanoyl-CoA + CoA <=> (3aS,4S,5R,7aS)-5-Hydroxy-7a-methyl-1-oxooctahydro-1H-indene-4-carboxyl-CoA + Acetyl-CoA (R13479, EC 2.3.1.16). Catalysed by acetyl-CoA acyltransferase: AUL54_14635.
  9-Carboxy-6-methyl-3,7-dioxononanoyl-CoA <=> 7-Carboxy-4-methyl-5-oxoheptanoyl-CoA. 9-Carboxy-6-methyl-3,7-dioxononanoyl-CoA + CoA <=> 7-Carboxy-4-methyl-5-oxoheptanoyl-CoA + Acetyl-CoA (R13483, EC 2.3.1.16). Catalysed by acetyl-CoA acyltransferase: AUL54_14635.

[Other genes on the map]
  AUL54_18640: methylisocitrate lyase [K03417; EC 4.1.3.30]

[Modules complete in this genome]
  Formaldehyde assimilation, ribulose monophosphate pathway (M00345)
  Pentose phosphate pathway (Pentose phosphate cycle) (M00004)
  Pentose phosphate pathway, oxidative phase, glucose-6P => ribulose-5P (M00006)
  Pentose phosphate pathway, non-oxidative phase, fructose-6P => ribose-5P (M00007)
  Assimilatory sulfate reduction, sulfate => H2S (M00176)
  Phosphate acetyltransferase-acetate kinase pathway, acetyl-CoA => acetate (M00579)
  Methylcitrate cycle (M00982)

[Related pathways]
  Glycolysis / Gluconeogenesis; Citrate cycle (TCA cycle); Pentose phosphate pathway; Pentose and glucuronate interconversions; Fructose and mannose metabolism; Ascorbate and aldarate metabolism; Purine metabolism; Glycine, serine and threonine metabolism; Lysine biosynthesis; Lysine degradation; Tyrosine metabolism; Phenylalanine metabolism; Chlorocyclohexane and chlorobenzene degradation; Benzoate degradation; Inositol phosphate metabolism; Pyruvate metabolism; Xylene degradation; Chloroalkane and chloroalkene degradation; Naphthalene degradation; Aminobenzoate degradation; Glyoxylate and dicarboxylate metabolism; Methane metabolism; Carbon fixation by Calvin cycle; Other carbon fixation pathways; Vitamin B6 metabolism; Nicotinate and nicotinamide metabolism; Pinene, camphor and geraniol degradation; Nitrogen metabolism; Sulfur metabolism; Steroid degradation
